reconC (resendislab/Modeling_Heterogeneity_Cancer_Metabolism_MICOM): Pyrimidine catabolism
Organism: Homo sapiens
4 reactions and 1 gene.

1. 5,6-Dihydrothymine:NAD+ oxidoreductase Pyrimidine metabolism EC:1.3.1.1
   H+ + NADH(2-) + thymine => NAD(1-) + 5,6-dihydrothymine  (mitochondrion)
   Evidence: PMID 1260500, 8615641

2. dUTP diphosphatase, EC 3.6.1.-, 3.6.1.23, 3.6.1.9
   H2O + dUTP => H+ + diphosphate(3-) + dUMP(2-)  (cytoplasm)

3. dihydrothymin dehydrogenase (NADP), EC 1.3.1.2
   NADP(3-) + 5,6-dihydrothymine <=> H+ + NADPH(4-) + thymine  (cytoplasm)
   Genes: DPYD [HGNC:3012]
   Evidence: PMID 1512248, 8221682
   Note: _01-26-05 IT based on Lu et al., JBC,1992,24,17102-17109

4. 5,6-Dihydrothymine:NAD+ oxidoreductase Pyrimidine metabolism EC:1.3.1.1
   H+ + NADH(2-) + thymine => NAD(1-) + 5,6-dihydrothymine  (cytoplasm)
   Evidence: PMID 1260500, 8615641